One subsystem of Path2Models BMID000000140295, a genome-scale metabolic model of Eubacterium rectale (strain ATCC 33656 / VPI 0990): 15 reactions and 17 genes.
The model assigns no subsystems; reactions are grouped by the KEGG pathway of their KEGG reaction, so a group may be only a fragment of its pathway. Arrows are two-way because the pipeline did not curate directions.

1. ATP:L-aspartate 4-phosphotransferase, EC 2.7.2.4
   ATP + L-aspartate(1-) ⇌ 4-phosphonato-L-aspartic acid(2-) + ADP  (intracellular)
   Genes: EUBREC_2796

2. L-Aspartate-4-semialdehyde:NADP+ oxidoreductase (phosphorylating), EC 1.2.1.11
   H(+) + 4-phosphonato-L-aspartic acid(2-) + NADPH ⇌ L-aspartate 4-semialdehyde + NADP(+) + phosphate  (intracellular)
   Genes: EUBREC_2152

3. L-Homoserine:NAD+ oxidoreductase, EC 1.1.1.3
   H(+) + NADH(2-) + L-aspartate 4-semialdehyde ⇌ L-homoserine zwitterion + NAD(+)  (intracellular)
   Genes: EUBREC_0724

4. L-homoserine:NADP+ oxidoreductase, EC 1.1.1.3
   H(+) + L-aspartate 4-semialdehyde + NADPH ⇌ L-homoserine zwitterion + NADP(+)  (intracellular)
   Genes: EUBREC_0724

5. 2,3,4,5-Tetrahydrodipicolinate:NADP+ oxidoreductase, EC 1.3.1.26
   H(+) + NADPH + (S)-2,3-dihydrodipicolinate ⇌ (S)-2,3,4,5-tetrahydrodipicolinate(2-) + NADP(+)  (intracellular)
   Genes: EUBREC_2534

6. LL-2,6-diaminoheptanedioate:2-oxoglutarate aminotransferase, EC 2.6.1.83
   H(+) + H2O + (S)-2,3,4,5-tetrahydrodipicolinate(2-) + L-glutamate ⇌ 2-oxoglutarate + (2S,6S)-2,6-diaminopimelic acid dizwitterion  (intracellular)
   Genes: EUBREC_2541

7. LL-2,6-Diaminoheptanedioate 2-epimerase, EC 5.1.1.7
   (2S,6S)-2,6-diaminopimelic acid dizwitterion ⇌ meso-2,6-diaminopimelic acid dizwitterion  (intracellular)
   Genes: EUBREC_1477

8. meso-2,6-diaminoheptanedioate carboxy-lyase (L-lysine-forming), EC 4.1.1.20
   H(+) + meso-2,6-diaminopimelic acid dizwitterion ⇌ CO(2) + L-lysinium(1+)  (intracellular)
   Genes: EUBREC_1457 or EUBREC_2664

9. N6-(L-1,3-Dicarboxypropyl)-L-lysine:NAD+ oxidoreductase (L-lysine-forming), EC 1.5.1.7
   H2O + L-saccharopine + NAD(+) ⇌ H(+) + NADH(2-) + 2-oxoglutarate + L-lysinium(1+)  (intracellular)
   Genes: EUBREC_3343

10. N-Succinyl-L-2,6-diaminoheptanedioate:2-oxoglutarate amino-transferase, EC 2.6.1.17
   L-2-succinylamino-6-oxoheptanedioate(3-) + L-glutamate ⇌ N-(3-carboxylatopropionyl)-LL-2,6-diaminopimelate(2-) + 2-oxoglutarate  (intracellular)
   Genes: EUBREC_0097 or EUBREC_1611

11. 2,3,4,5-Tetrahydrodipicolinate:NAD+ oxidoreductase, EC 1.3.1.26
   H(+) + NADH(2-) + (S)-2,3-dihydrodipicolinate ⇌ (S)-2,3,4,5-tetrahydrodipicolinate(2-) + NAD(+)  (intracellular)
   Genes: EUBREC_2534

12. UDP-N-acetylmuramoyl-L-alanyl-D-glutamate:(L)-meso-2,6-diaminoheptanedioate gamma-ligase (ADP-forming), EC 6.3.2.13
   H(+) + UDP-N-acetylmuramoyl-L-alanyl-D-gamma-glutamyl-meso-2,6-diaminoheptanedioate(4-) + ADP + phosphate ⇌ ATP + meso-2,6-diaminopimelic acid dizwitterion + UDP-N-acetylmuramoyl-L-alanyl-D-glutamate(4-)  (intracellular)
   Genes: EUBREC_1478

13. L-aspartate-4-semialdehyde hydro-lyase [adding pyruvate and cyclizing; (2S,4S)-4-hydroxy-2,3,4,5-tetrahydrodipicolinate-forming], EC 4.3.3.-, 4.3.3.7
   pyruvate + L-aspartate 4-semialdehyde ⇌ H(+) + H2O + (4S)-4-hydroxy-2,3,4,5-tetrahydro-(2S)-dipicolinate  (intracellular)
   Genes: EUBREC_1206 or EUBREC_1479 or EUBREC_2535

14. UDP-N-acetylmuramoyl-L-alanyl-D-glutamyl-meso-2,6-diaminoheptanedioate:D-alanyl-D-alanine ligase(ADP-forming), EC 6.3.2.10, 6.3.2.15
   H(+) + UDP-N-acetylmuramoyl-L-alanyl-D-glutamyl-6-carboxy-L-lysyl-D-alanyl-D-alanine + ADP + phosphate ⇌ UDP-N-acetylmuramoyl-L-alanyl-D-gamma-glutamyl-meso-2,6-diaminoheptanedioate(4-) + ATP + D-alanyl-D-alanine  (intracellular)
   Genes: EUBREC_2936

15. 2-Hydroxybutane-1,2,4-tricarboxylate hydro-lyase, EC 4.2.1.114, 4.2.1.36, 4.2.1.79
   H2O + but-1-ene-1,2,4-tricarboxylate ⇌ (2R)-homocitrate  (intracellular)
   Genes: EUBREC_0024

Subsystem: Lysine biosynthesis